# Nitrogen cycle - Rhodococcus sp. JVH1
KEGG pathway rhoj01310
Organism: Rhodococcus sp. JVH1 (Prokaryotes > Bacteria > Actinomycetota > Rhodococcus)
Derived from the reference map by orthology, which does not show that the pathway is active here.
Only part of this genome's gene assignments is listed here.
Class: Pathway map

[Reactions]
- Nitrite => Ammonia. Ammonia + 3 NAD+ + 2 H2O <=> Nitrite + 3 NADH + 3 H+ (R00787, EC 1.7.1.15, 1.7.1.4). Catalysed by nitrite reductase (NADH) large subunit: nirB (JVH1_04475); nitrite reductase (NADH) small subunit: nirD (JVH1_04470); nitrite reductase [NAD(P)H] small subunit: JVH1_33415; nitrite reductase [NAD(P)H] large subunit: nirB (JVH1_33420).
